One subsystem of Model Exported from COBRA Toolbox (emilpaulitz/PCM), a genome-scale metabolic model of Arabidopsis thaliana: 8 reactions and 4 genes.

reaction | equation | compartment | EC | gene rule | PMID
beta-carotene 9-cis-all-trans isomerase | beta-Carotene <=> 9-cis-beta-Carotene | chloroplast | 5.2.1.14 | D27 | -
9-cis-beta-carotene:O2 oxidoreductase (9',10'-cleaving) | O2, oxygen + 9-cis-beta-Carotene <=> 9-cis-10'-Apo-beta-carotenal + beta-Ionone | chloroplast | 1.13.11.68 | CCD7 | -
9-cis-10'-apo-beta-carotenal:O2 oxidoreductase (14,15-cleaving, carlactone-forming) | 2 O2, oxygen + 9-cis-10'-Apo-beta-carotenal <=> Carlactone + (2E,4E,6E)-7-Hydroxy-4-methylhepta-2,4,6-trienal | chloroplast | 1.13.11.69 | CCD8 | -
R13560 | 3 O2, oxygen + 2 Carlactone <=> 2 H2O, water + 2 (11R)-Carlactonoic acid | chloroplast | 1.14.-.- | CYP711A1 | -
R13563 | O2, oxygen + 2 (11R)-Carlactonoic acid <=> 2 H2O, water + 2 5-Deoxystrigol | chloroplast | - | D27 | -
R08990 | O2, oxygen + 2 5-Deoxystrigol <=> 2 Strigol | chloroplast | 1.14.13.- | D27 | -
Strigol transporter | Strigol [chloroplast] => Strigol [cytosol] | several | - | - | -
Boundary reactions, chloroplast, leaves the system: (2E,4E,6E)-7-Hydroxy-4-methylhepta-2,4,6-trienal.

Subsystem: Strigol biosynthesis